One subsystem of AGORA2 Klebsiella pneumoniae DMC0526, a genome-scale metabolic model of Klebsiella pneumoniae DMC0526, version 2.01: 16 reactions and 23 genes.
Reactions are grouped by the subsystem they have in other AGORA2 strains.

- D-ribulose 5-phosphate(2-) -> 3,4-dihydroxy-2-butanone 4-phosphate + Formate + H+ in the cytoplasm. 3,4-Dihydroxy-2-butanone-4-phosphate synthase (EC 4.1.99.12), encoded by 1284796.3."1822_6.peg or 1284796.3.4435_6".peg.
- 4-(1-D-Ribitylamino)-5-aminouracil + 3,4-dihydroxy-2-butanone 4-phosphate -> 6,7-Dimethyl-8-(1-D-ribityl)lumazine + 2 H2O + phosphate in the cytoplasm. riboflavin synthase (EC 2.5.1.9), encoded by 1284796.3.2337_8.peg.
- 2 6,7-Dimethyl-8-(1-D-ribityl)lumazine -> 4-(1-D-Ribitylamino)-5-aminouracil + Riboflavin in the cytoplasm. riboflavin synthase (EC 2.5.1.9), encoded by 1284796.3.4047_10.peg.
- CTP + Riboflavin <-> CDP + FMN + H+ in the cytoplasm. CTP:riboflavin 5-phosphotransferase, encoded by WP_002917950.1.
- FMN + H2O -> phosphate + Riboflavin in the cytoplasm. Acid Phosphatase (FMN) (EC 3.1.3.2), encoded by WP_002895889.1 or WP_004151530.1.
- ATP + Riboflavin -> ADP + FMN + H+ in the cytoplasm. Riboflavin Kinase (EC 2.7.1.26), encoded by 1284796.3.2095_17_19.peg.
- ATP + FMN + H+ -> FAD + Diphosphate in the cytoplasm. FMN Adenylyltransferase (EC 2.7.7.2), encoded by 1284796.3.2095_17_19.peg.
- FMN + H+ + NADH -> Reduced FMN + NAD+ in the cytoplasm. FMN reductase (EC 1.5.1.29), encoded by HK54_RS19180 or WP_002898812.1.
- 2,5-Diamino-6-(ribosylamino)-4-(3H)-pyrimidinone 5-phosphate + H2O + H+ -> 5-Amino-6-(5-phosphoribosylamino)uracil + Ammonium in the cytoplasm. diaminohydroxyphosphoribosylaminopryrimidine deaminase (25drapp) (EC 3.5.4.26), encoded by 1284796.3.2338_2_5.peg.
- 5-Amino-6-(5-phosphoribosylamino)uracil + H+ + NADPH -> 5-Amino-6-(5-phosphoribitylamino)uracil + NADP+ in the cytoplasm. 5-amino-6-(5-phosphoribosylamino)uracil reductase (EC 1.1.1.193), encoded by 1284796.3.2338_2_5.peg.
- 5-Amino-6-(5-phosphoribitylamino)uracil + H2O -> 4-(1-D-Ribitylamino)-5-aminouracil + phosphate in the cytoplasm. pyrimidine phosphatase (EC 3.1.3.-), encoded by WP_002911505.1.
- 4 Fe2+ + 4 H+ + O2 -> 4 Fe3+ + 2 H2O in the cytoplasm. Ferroxidase (EC 1.16.3.1), encoded by HK54_RS20420.
- GTP + 3 H2O -> 2,5-Diamino-6-hydroxy-4-(5-phosphoribosylamino)-pyrimidine + Formate + 2 H+ + Diphosphate in the cytoplasm. GTP cyclohydrolase II (EC 3.5.4.25), encoded by 1284796.3.1822_6.peg.
- 2,5-Diamino-6-hydroxy-4-(5-phosphoribosylamino)-pyrimidine + H2O + H+ -> 5-Amino-6-(5-phosphoribosylamino)uracil + Ammonium in the cytoplasm. diaminohydroxyphosphoribosylaminopyrimidine deaminase (EC 3.5.4.26), encoded by (HK54_RS15210 and (HK54_RS15210 or WP_004152032.1)) or HK54_RS26385 or WP_002905525.1.
- ATP + GTP -> AMP + Guanosine 3-diphosphate 5-triphosphate + H+ in the cytoplasm. GTP diphosphokinase (EC 2.7.6.5), encoded by HK54_RS09715 or HK54_RS05345.
- H2O + NMN -> phosphate + N-Ribosylnicotinamide in the cytoplasm. 5-Nucleotidase (dTMP) (EC 3.1.3.35, 3.1.3.5, 3.1.3.89), encoded by HK54_RS15695 or HK54_RS21015 or HK54_RS25245.

Genes: WP_002895889.1, WP_004151530.1, 1284796.3.2338_2_5.peg, 1284796.3."1822_6.peg, 1284796.3.4435_6".peg, HK54_RS15210, WP_004152032.1, HK54_RS26385, WP_002905525.1, HK54_RS20420, 1284796.3.2095_17_19.peg, HK54_RS19180, WP_002898812.1, 1284796.3.1822_6.peg, HK54_RS09715, HK54_RS05345, HK54_RS15695, HK54_RS21015, HK54_RS25245, WP_002911505.1, WP_002917950.1, 1284796.3.2337_8.peg, 1284796.3.4047_10.peg

Subsystem: Vitamin B2 metabolism